One subsystem of YL44 (AGStecher/OMM12-Resource), a genome-scale metabolic model of Akkermansia muciniphila: 59 reactions and 9 genes.

1. L-Leucine:2-oxoglutarate aminotransferase, EC 2.6.1.42
   2-Oxoglutarate + L-Leucine ⇌ L-Glutamate + 4MOP  (cytosol)
   Genes: QQR32849_1
   KEGG R01090; MetaNetX MNXR96229

2. L-Valine:2-oxoglutarate aminotransferase, EC 2.6.1.42
   2-Oxoglutarate + L-Valine ⇌ L-Glutamate + 3-Methyl-2-oxobutanoate  (cytosol)
   Genes: QQR32849_1
   KEGG R01214; MetaNetX MNXR96230

3. L-Isoleucine:2-oxoglutarate aminotransferase, EC 2.6.1.42
   2-Oxoglutarate + L-Isoleucine ⇌ L-Glutamate + 3MOP  (cytosol)
   Genes: QQR32849_1
   KEGG R02199; MetaNetX MNXR96228

4. (S)-3-methyl-2-oxopentanoate:NAD+ 2-oxidoreductase (CoA-methylbutanoylating), EC 1.2.1.25
   NAD + CoA + 3MOP → CO2 + NADH + 2-Methylbutyryl-CoA  (cytosol)
   Genes: QQR33044_1
   MetaNetX MNXR102174

5. 3-methyl-2-oxobutanoate:NAD+ oxidoreductase (CoA-mehtylpropanoylating), EC 1.2.1.25
   NAD + CoA + 3-Methyl-2-oxobutanoate → CO2 + NADH + Isobutyryl-CoA  (cytosol)
   Genes: QQR33044_1
   KEGG R01210; MetaNetX MNXR102173

6. 4-methyl-2-oxopentanoate:NAD+ oxidoreductase (CoA-mehtylpropanoylating), EC 1.2.1.25
   NAD + CoA + 4MOP → CO2 + NADH + Isovaleryl-CoA  (cytosol)
   Genes: QQR33044_1
   KEGG R01651; MetaNetX MNXR102172

7. Dodecanoyl-[acyl-carrier protein]:malonyl-CoA C-acyltransferase(decarboxylating, oxoacyl- and enoyl-reducing), EC 2.3.1.86
   H+ + NADH + (2E)-Dodecenoyl-[acp] → NAD + Dodecanoyl-ACP  (cytosol)
   Genes: QQR33138_1 or QQR33716_1 or QQR34370_1
   KEGG R04724; MetaNetX MNXR109080

8. dodecanoyl-[acyl-carrier-protein]:malonyl-[acyl-carrier-protein] C-acyltransferase (decarboxylating), EC 2.3.1.179, 2.3.1.41
   H+ + Dodecanoyl-ACP + Malonyl-acyl-carrierprotein- → CO2 + 3-oxotetradecanoyl-acp + ACP  (cytosol)
   Genes: QQR33138_1 or QQR33465_1 or QQR34370_1
   KEGG R04726; MetaNetX MNXR109082

9. Dodecanoyl-[acyl-carrier-protein] hydrolase, EC 3.1.2.21
   H2O + Dodecanoyl-ACP → H+ + ACP + ddca  (cytosol)
   Genes: QQR33034_1 or QQR34396_1
   KEGG R04014; MetaNetX MNXR108591

10. (3R)-3-Hydroxybutanoyl-[acyl-carrier-protein] hydro-lyase, EC 4.2.1.59, 4.2.1.58, 4.2.1.60, 4.2.1.61
   (R)-3-Hydroxybutanoyl-[acyl-carrier protein] → H2O + But-2-enoyl-[acyl-carrier protein]  (cytosol)
   Genes: QQR33999_1
   KEGG R04428; MetaNetX MNXR94886

11. Butyryl-[acyl-carrier protein]:malonyl-CoA C-acyltransferase(decarboxylating, oxoacyl- and enoyl-reducing), EC 2.3.1.86
   H+ + NADH + But-2-enoyl-[acyl-carrier protein] → NAD + Butyryl-ACP  (cytosol)
   Genes: QQR33138_1 or QQR33716_1 or QQR34370_1
   KEGG R04429; MetaNetX MNXR108883

12. butyryl-[acyl-carrier protein]:malonyl-[acyl-carrier-protein] C-acyltransferase (decarboxylating), EC 2.3.1.179, 2.3.1.41
   H+ + Butyryl-ACP + Malonyl-acyl-carrierprotein- → CO2 + 3-Oxohexanoyl-[acp] + ACP  (cytosol)
   Genes: QQR33138_1 or QQR33465_1 or QQR34370_1
   KEGG R04952; MetaNetX MNXR109245

13. Butyryl-[acyl-carrier protein]:malonyl-CoA C-acyltransferase(decarboxylating, oxoacyl- and enoyl-reducing and thioester-hydrolysing), EC 1.3.1.39, 1.3.1.10
   H+ + NADPH + But-2-enoyl-[acyl-carrier protein] → NADP + Butyryl-ACP  (cytosol)
   Genes: QQR33716_1
   KEGG R04430; MetaNetX MNXR108884

14. 3-hydroxyacyl-[acyl-carrier-protein] dehydratase (n-C4:0), EC 4.2.1.59, 4.2.1.58, 4.2.1.60, 4.2.1.61
   (R)-3-Hydroxyacyl-[acyl-carrier protein] ⇌ H2O + But-2-enoyl-[acyl-carrier protein]  (cytosol)
   Genes: QQR33999_1

15. (3R)-3-Hydroxybutanoyl-[acyl-carrier-protein] hydro-lyase, EC 4.2.1.59, 4.2.1.58, 4.2.1.60, 4.2.1.61
   D-3-Hydroxyhexanoyl-[acp] ⇌ H2O + (2E)-Hexenoyl-[acp]  (cytosol)
   Genes: QQR33138_1 or QQR33999_1 or QQR34370_1
   KEGG R04954; MetaNetX MNXR94887

16. Hexanoyl-[acyl-carrier protein]:malonyl-CoA C-acyltransferase(decarboxylating, oxoacyl- and enoyl-reducing), EC 2.3.1.86
   H+ + NADH + (2E)-Hexenoyl-[acp] → NAD + Hexanoyl-ACP  (cytosol)
   Genes: QQR33138_1 or QQR33716_1 or QQR34370_1
   KEGG R04955; MetaNetX MNXR109246

17. hexanoyl-[acyl-carrier protein]:malonyl-[acyl-carrier-protein] C-acyltransferase (decarboxylating), EC 2.3.1.179, 2.3.1.41
   H+ + Hexanoyl-ACP + Malonyl-acyl-carrierprotein- → CO2 + 3-oxooctanoyl-acp + ACP  (cytosol)
   Genes: QQR33138_1 or QQR33465_1 or QQR34370_1
   KEGG R04957; MetaNetX MNXR109248

18. Hexanoyl-[acyl-carrier protein]:oxoacyl- and enoyl-reducing and thioester-hydrolysing), EC 2.3.1.86, 2.3.1.85
   H+ + NADPH + (2E)-Hexenoyl-[acp] → NADP + Hexanoyl-ACP  (cytosol)
   Genes: QQR33138_1 or QQR33716_1
   KEGG R04956; MetaNetX MNXR109247

19. (3R)-3-Hydroxypalmitoyl-[acyl-carrier-protein] hydro-lyase, EC 4.2.1.59, 4.2.1.58, 4.2.1.60, 4.2.1.61
   R-3-hydroxypalmitoyl-acyl-carrierprotein- ⇌ H2O + (2E)-Hexadecenoyl-[acp]  (cytosol)
   Genes: QQR33138_1 or QQR33999_1 or QQR34370_1
   KEGG R04544; MetaNetX MNXR94881

20. Hexadecanoyl-[acyl-carrier protein]:malonyl-CoA C-acyltransferase(decarboxylating, oxoacyl- and enoyl-reducing), EC 2.3.1.86
   H+ + NADH + (2E)-Hexadecenoyl-[acp] → NAD + hexadecanoyl-acp  (cytosol)
   Genes: QQR33138_1 or QQR33716_1 or QQR34370_1
   KEGG R04969; MetaNetX MNXR109258

21. Hexadecanoyl-[acyl-carrier protein:malonyl-CoA C-acyltransferase(decarboxylating, oxoacyl- and enoyl-reducing and thioester-hydrolysing), EC 2.3.1.86, 2.3.1.85
   H+ + NADPH + (2E)-Hexadecenoyl-[acp] → NADP + hexadecanoyl-acp  (cytosol)
   Genes: QQR33138_1 or QQR33716_1
   KEGG R04970; MetaNetX MNXR109259

22. trans hexadecenoyl-[acp] reductase, EC 1.3.1.9
   H+ + NADH + (2E)-Hexadecenoyl-[acp] → NAD + Palmitoyl-ACP  (cytosol)
   Genes: QQR33716_1

23. trans hexadecenoyl-[acp] reductase (NADPH, B-specific), EC 1.3.1.10, 1.3.1.104, 1.3.1.39
   H+ + NADPH + (2E)-Hexadecenoyl-[acp] ⇌ NADP + Palmitoyl-ACP  (cytosol)
   Genes: QQR33716_1

24. (3R)-3-Hydroxybutanoyl-[acyl-carrier-protein] hydro-lyase, EC 4.2.1.59, 4.2.1.58, 4.2.1.60, 4.2.1.61
   (R)-3-Hydroxydecanoyl-[acyl-carrier protein] ⇌ H2O + (2E)-Decenoyl-[acp]  (cytosol)
   Genes: QQR33138_1 or QQR33999_1 or QQR34370_1
   KEGG R04535; MetaNetX MNXR94876

25. Decanoyl-[acyl-carrier protein]:malonyl-CoA C-acyltransferase(decarboxylating, oxoacyl- and enoyl-reducing), EC 2.3.1.86
   H+ + NADH + (2E)-Decenoyl-[acp] → NAD + Decanoyl-ACP  (cytosol)
   Genes: QQR33138_1 or QQR33716_1 or QQR34370_1
   KEGG R04961; MetaNetX MNXR109252

26. Decanoyl-[acyl-carrier protein]:malonyl-[acyl-carrier-protein] C-acyltransferase (decarboxylating), EC 2.3.1.179, 2.3.1.41
   H+ + Decanoyl-ACP + Malonyl-acyl-carrierprotein- → CO2 + 3-oxododecanoyl-acp + ACP  (cytosol)
   Genes: QQR33138_1 or QQR33465_1 or QQR34370_1
   KEGG R04963; MetaNetX MNXR109254

27. fatty-acyl-ACP hydrolase, EC 3.1.2.14
   H2O + Decanoyl-ACP → H+ + ACP + Decanoate  (cytosol)
   KEGG R08158; MetaNetX MNXR111735

28. Decanoyl-[acyl-carrier protein]:malonyl-CoA C-acyltransferase(decarboxylating, oxoacyl- and enoyl-reducing and thioester-hydrolysing), EC 2.3.1.86, 2.3.1.85
   H+ + NADPH + (2E)-Decenoyl-[acp] → NADP + Decanoyl-ACP  (cytosol)
   Genes: QQR33138_1 or QQR33716_1
   KEGG R04962; MetaNetX MNXR109253

29. (3R)-3-Hydroxybutanoyl-[acyl-carrier-protein] hydro-lyase, EC 4.2.1.59, 4.2.1.58, 4.2.1.60, 4.2.1.61
   (R)-3-Hydroxyoctanoyl-[acyl-carrier protein] → H2O + (2E)-Octenoyl-[acp]  (cytosol)
   Genes: QQR33138_1 or QQR33999_1 or QQR34370_1
   KEGG R04537; MetaNetX MNXR94888

30. Octanoyl-[acyl-carrier protein]:malonyl-CoA C-acyltransferase(decarboxylating, oxoacyl- and enoyl-reducing), EC 2.3.1.86
   H+ + NADH + (2E)-Octenoyl-[acp] → NAD + Octanoyl-ACP  (cytosol)
   Genes: QQR33138_1 or QQR33716_1 or QQR34370_1
   KEGG R04958; MetaNetX MNXR109249

31. Octanoyl-[acyl-carrier protein]:malonyl-[acyl-carrier-protein] C-acyltransferase (decarboxylating), EC 2.3.1.179, 2.3.1.41
   H+ + Octanoyl-ACP + Malonyl-acyl-carrierprotein- → CO2 + 3-oxodecanoyl-acp + ACP  (cytosol)
   Genes: QQR33138_1 or QQR33465_1 or QQR34370_1
   KEGG R04960; MetaNetX MNXR109251

32. fatty-acyl-ACP hydrolase, EC 3.1.2.14
   H2O + Octanoyl-ACP → H+ + ACP + octanoate  (cytosol)
   KEGG R08157; MetaNetX MNXR111734

33. Octanoyl-[acyl-carrier protein]:malonyl-CoA C-acyltransferase(decarboxylating, oxoacyl- and enoyl-reducing and thioester-hydrolysing), EC 2.3.1.86, 2.3.1.85
   H+ + NADPH + (2E)-Octenoyl-[acp] → NADP + Octanoyl-ACP  (cytosol)
   Genes: QQR33138_1 or QQR33716_1
   KEGG R04959; MetaNetX MNXR109250

34. (3R)-3-Hydroxypalmitoyl-[acyl-carrier-protein] hydro-lyase, EC 4.2.1.59, 4.2.1.58, 4.2.1.60, 4.2.1.61
   HMA ⇌ H2O + (2E)-Tetradecenoyl-[acp]  (cytosol)
   Genes: QQR33138_1 or QQR33999_1 or QQR34370_1
   KEGG R04568; MetaNetX MNXR94879

35. Tetradecanoyl-[acyl-carrier protein]:malonyl-CoA C-acyltransferase(decarboxylating, oxoacyl- and enoyl-reducing), EC 2.3.1.86
   H+ + NADH + (2E)-Tetradecenoyl-[acp] → NAD + Myristoyl-ACP  (cytosol)
   Genes: QQR33138_1 or QQR33716_1 or QQR34370_1
   KEGG R04966; MetaNetX MNXR109255

36. Tetradecanoyl-[acyl-carrier protein]:malonyl-[acyl-carrier-protein] C-acyltransferase (decarboxylating), EC 2.3.1.179, 2.3.1.41
   H+ + Myristoyl-ACP + Malonyl-acyl-carrierprotein- → CO2 + 3-oxohexadecanoyl-acp + ACP  (cytosol)
   Genes: QQR33138_1 or QQR33465_1 or QQR34370_1
   KEGG R04968; MetaNetX MNXR109257

37. fatty-acyl-ACP hydrolase, EC 3.1.2.14
   H2O + Myristoyl-ACP → H+ + ACP + Myristic acid  (cytosol)
   KEGG R08159; MetaNetX MNXR111736

38. Tetradecanoyl-[acyl-carrier protein]:malonyl-CoA C-acyltransferase(decarboxylating, oxoacyl- and enoyl-reducing and thioester-hydrolysing), EC 2.3.1.86, 2.3.1.85
   H+ + NADPH + (2E)-Tetradecenoyl-[acp] → NADP + Myristoyl-ACP  (cytosol)
   Genes: QQR33138_1 or QQR33716_1
   KEGG R04967; MetaNetX MNXR109256

39. Acyl-[acyl-carrier-protein]:malonyl-[acyl-carrier-protein] C-acyltransferase (decarboxylating), EC 2.3.1.179, 2.3.1.41
   H+ + Malonyl-acyl-carrierprotein- + Acetyl-ACP → CO2 + Acetoacetyl-ACP + ACP  (cytosol)
   Genes: QQR33138_1 or QQR33465_1 or QQR34370_1
   KEGG R04355; MetaNetX MNXR100912

40. Dodecanoyl-[acyl-carrier protein]: malonyl-CoA C-acyltransferase(decarboxylating, oxoacyl- and enoyl-reducing and thioester-hydrolysing), EC 2.3.1.86, 2.3.1.85
   H+ + NADPH + (2E)-Dodecenoyl-[acp] → NADP + Dodecanoyl-ACP  (cytosol)
   Genes: QQR33138_1 or QQR33716_1
   KEGG R04725; MetaNetX MNXR109081

41. acyl-[acyl-carrier-protein]:NAD+ oxidoreductase, EC 1.3.1.9
   H+ + NADH + trans-2,3-Dehydroacyl-[acyl-carrier protein] → NAD + Acyl-[acyl-carrier protein]  (cytosol)
   Genes: QQR33716_1
   KEGG R01403; MetaNetX MNXR106970

42. Acyl-[acyl-carrier protein]:NADP+ oxidoreductase (A-specific), EC 1.3.1.10, 1.3.1.104, 1.3.1.39
   H+ + NADPH + trans-2,3-Dehydroacyl-[acyl-carrier protein] → NADP + Acyl-[acyl-carrier protein]  (cytosol)
   Genes: QQR33716_1
   KEGG R01404; MetaNetX MNXR106971

43. (3R)-3-Hydroxypalmitoyl-[acyl-carrier protein] hydro-lyase, EC 4.2.1.59, 4.2.1.58, 4.2.1.60, 4.2.1.61
   R-3-hydroxypalmitoyl-acyl-carrierprotein- ⇌ H2O + 2-Hexadecenoyl-[acyl-carrier protein]  (cytosol)
   Genes: QQR33999_1

44. rxn07579, EC 1.3.1.9
   H+ + NADH + (2E)-Octadecenoyl-[acp] → NAD + Stearoyl-[acyl-carrier protein]  (cytosol)
   Genes: QQR33716_1
   KEGG R07765; MetaNetX MNXR111353

45. RXN-9548, EC 3.1.2.14
   H2O + Stearoyl-[acyl-carrier protein] → H+ + ACP + ocdca  (cytosol)

46. 3-hydroxyacyl-[acyl-carrier-protein] dehydratase (n-C12:1), EC 4.2.1.59, 4.2.1.58, 4.2.1.60, 4.2.1.61
   (R)-3-hydroxy-cis-dodec-5-enoyl-[acyl-carrier protein] → H2O + trans-3-cis-5-dodecenoyl-[acyl-carrier protein]  (cytosol)
   Genes: QQR33999_1

47. enoyl-[acyl-carrier-protein] reductase (NADH) (n-C12:1), EC 1.3.1.9
   H+ + NADH + trans-3-cis-5-dodecenoyl-[acyl-carrier protein] ⇌ NAD + cis-dodec-5-enoyl-[acyl-carrier protein]  (cytosol)
   Genes: QQR33716_1

48. enoyl-[acyl-carrier-protein] reductase (NADPH) (n-C12:1), EC 1.3.1.39, 1.3.1.10
   H+ + NADPH + trans-3-cis-5-dodecenoyl-[acyl-carrier protein] ⇌ NADP + cis-dodec-5-enoyl-[acyl-carrier protein]  (cytosol)
   Genes: QQR33716_1

49. 3-hydroxyacyl-[acyl-carrier-protein] dehydratase (n-C14:1), EC 4.2.1.59, 4.2.1.58, 4.2.1.60, 4.2.1.61
   (R)-3-hydroxy-cis-myristol-7-eoyl-[acyl-carrier protein] → H2O + trans-3-cis-7-myristoleoyl-[acyl-carrier protein]  (cytosol)
   Genes: QQR33999_1

50. enoyl-[acyl-carrier-protein] reductase (NADH) (n-C14:1), EC 1.3.1.9
   H+ + NADH + trans-3-cis-7-myristoleoyl-[acyl-carrier protein] ⇌ NAD + Tetradecenoyl-ACP  (cytosol)
   Genes: QQR33716_1

51. enoyl-[acyl-carrier-protein] reductase (NADPH) (n-C14:1), EC 1.3.1.39, 1.3.1.10
   H+ + NADPH + trans-3-cis-7-myristoleoyl-[acyl-carrier protein] ⇌ NADP + Tetradecenoyl-ACP  (cytosol)
   Genes: QQR33716_1

52. 3-hydroxyacyl-[acyl-carrier-protein] dehydratase (n-C16:1), EC 4.2.1.59, 4.2.1.58, 4.2.1.60, 4.2.1.61
   (R)-3-hydroxy-cis-palm-9-eoyl-[acyl-carrier protein] → H2O + trans-3-cis-9-palmitoleoyl-[acyl-carrier protein]  (cytosol)
   Genes: QQR33999_1

53. enoyl-[acyl-carrier-protein] reductase (NADH) (n-C16:1), EC 1.3.1.9
   H+ + NADH + trans-3-cis-9-palmitoleoyl-[acyl-carrier protein] ⇌ NAD + Hexadecenoyl-ACP  (cytosol)
   Genes: QQR33716_1

54. enoyl-[acyl-carrier-protein] reductase (NADPH) (n-C16:1), EC 1.3.1.39, 1.3.1.10
   H+ + NADPH + trans-3-cis-9-palmitoleoyl-[acyl-carrier protein] ⇌ NADP + Hexadecenoyl-ACP  (cytosol)
   Genes: QQR33716_1

55. 3-hydroxyacyl-[acyl-carrier-protein] dehydratase (n-C18:0), EC 4.2.1.59, 4.2.1.58, 4.2.1.60, 4.2.1.61
   R-3-Hydroxyoctadecanoyl-acyl-carrierprotein- → H2O + trans-octadec-2-enoyl-[acyl-carrier protein]  (cytosol)
   Genes: QQR33999_1
   KEGG R07764; MetaNetX MNXR94883

56. 3-hydroxyacyl-[acyl-carrier-protein] dehydratase (n-C18:1), EC 4.2.1.59, 4.2.1.58, 4.2.1.60, 4.2.1.61
   (R)-3-hydroxy-cis-vacc-11-enoyl-[acyl-carrier protein] → H2O + trans-3-cis-11-vacceoyl-[acyl-carrier protein]  (cytosol)
   Genes: QQR33999_1

57. enoyl-[acyl-carrier-protein] reductase (NADH) (n-C18:1), EC 1.3.1.9
   H+ + NADH + trans-3-cis-11-vacceoyl-[acyl-carrier protein] ⇌ NAD + Octadecenoyl-ACP  (cytosol)
   Genes: QQR33716_1

58. enoyl-[acyl-carrier-protein] reductase (NADPH) (n-C18:1), EC 1.3.1.39, 1.3.1.10
   H+ + NADPH + trans-3-cis-11-vacceoyl-[acyl-carrier protein] ⇌ NADP + Octadecenoyl-ACP  (cytosol)
   Genes: QQR33716_1

59. fatty-acyl-ACP hydrolase, EC 3.1.2.14
   H2O + Octadecanoyl-ACP → H+ + ACP + ocdca  (cytosol)

Subsystem: even iso-branched-chain fatty acid biosynthesis